blankName (saracardoso/Metabolic_Models): Omega-6 fatty acid metabolism
Organism: Homo sapiens
39 reactions and 38 genes.

1. MAR02368, EC 1.14.19.3
   H+ + linoleoyl-CoA + NADPH + O2 → gamma-linolenoyl-CoA + 2 H2O + NADP+  (cytosol)
   Genes: FADS2 or FADS1 or FADS3
   KEGG R03814; MetaNetX MNXR108447 Closed in the default model.

2. MAR02371, EC 2.3.1.199
   gamma-linolenoyl-CoA + H+ + malonyl-CoA → 3-oxo-dihomo-gamma-linolenoyl-CoA + CO2 + CoA  (cytosol)
   Genes: ELOVL5 or ELOVL1 or ELOVL4 or ELOVL3 or ELOVL7 or ELOVL6 or ELOVL2
   Evidence: PMID 10970790, 10970790
   MetaNetX MNXR103788

3. MAR02374
   3-oxo-dihomo-gamma-linolenoyl-CoA + H+ + NADPH → 3(S)-hydroxy-dihomo-gamma-linolenoyl-CoA + NADP+  (cytosol)

4. MAR02376
   3(S)-hydroxy-dihomo-gamma-linolenoyl-CoA → H2O + trans-2-cis,cis,cis-8,11,14-eicosatetraenoyl-CoA  (cytosol)

5. MAR02378, EC 1.3.1.93
   H+ + NADPH + trans-2-cis,cis,cis-8,11,14-eicosatetraenoyl-CoA → dihomo-gamma-linolenoyl-CoA + NADP+  (cytosol)
   Genes: TECR or TECRL
   Evidence: PMID 10970790, 10970790
   MetaNetX MNXR103789

6. MAR02380, EC 1.14.19.-
   dihomo-gamma-linolenoyl-CoA + H+ + NADPH + O2 → arachidonyl-CoA + 2 H2O + NADP+  (cytosol)
   Genes: FADS2 or FADS1 or FADS3 Closed in the default model.

7. MAR02383, EC 2.3.1.199
   arachidonyl-CoA + H+ + malonyl-CoA → 3-oxo-docosa-7,10,13,16-all-cis-tetraenoyl-CoA + CO2 + CoA  (cytosol)
   Genes: ELOVL5 or ELOVL1 or ELOVL4 or ELOVL3 or ELOVL7 or ELOVL6 or ELOVL2
   Evidence: PMID 10970790, 10970790
   MetaNetX MNXR103807, MNXR119827

8. MAR02387, EC 1.1.1.330
   3-oxo-docosa-7,10,13,16-all-cis-tetraenoyl-CoA + H+ + NADPH → 3(S)-hydroxy-docosa-7,10,13,16-all-cis-tetraenoyl-CoA + NADP+  (cytosol)
   Genes: HSD17B12
   Evidence: PMID 10970790, 10970790
   MetaNetX MNXR103808

9. MAR02389, EC 4.2.1.134
   3(S)-hydroxy-docosa-7,10,13,16-all-cis-tetraenoyl-CoA → (2E,7Z,10Z,13Z,16Z)-docosapentaenoyl-CoA + H2O  (cytosol)
   Genes: HACD3 or HIGD2A or HACD1 or HACD4 or HACD2
   Evidence: PMID 10970790, 10970790
   MetaNetX MNXR103809

10. MAR02391
   (2E,7Z,10Z,13Z,16Z)-docosapentaenoyl-CoA + H+ + NADPH → (7Z,10Z,13Z,16Z)-docosatetraenoyl-CoA + NADP+  (cytosol)
   Rhea 39332, 39331

11. MAR02393
   (7Z,10Z,13Z,16Z)-docosatetraenoyl-CoA + H+ + NADPH + O2 → (4Z,7Z,10Z,13Z,16Z)-docosapentaenoyl-CoA + 2 H2O + NADP+  (cytosol) Closed in the default model.

12. MAR02395, EC 2.3.1.199
   (7Z,10Z,13Z,16Z)-docosatetraenoyl-CoA + H+ + malonyl-CoA → 3-oxo-tetracosa-9,12,15,18-all-cis-tetraenoyl-CoA + CO2 + CoA  (cytosol)
   Genes: ELOVL5 or ELOVL1 or ELOVL4 or ELOVL3 or ELOVL7 or ELOVL6 or ELOVL2

13. MAR02397, EC 1.1.1.330
   3-oxo-tetracosa-9,12,15,18-all-cis-tetraenoyl-CoA + H+ + NADPH → 3(S)-hydroxy-tetracosa-12,15,18,21-all-cis-tetraenoyl-CoA + NADP+  (cytosol)
   Genes: HSD17B12
   Evidence: PMID 10970790, 10970790
   MetaNetX MNXR103810

14. MAR02399, EC 4.2.1.134
   3(S)-hydroxy-tetracosa-12,15,18,21-all-cis-tetraenoyl-CoA → 2-trans-9,12,15,18-all-cis-tetracosapentaenoyl-CoA + H2O  (cytosol)
   Genes: HACD3 or HIGD2A or HACD1 or HACD4 or HACD2
   Evidence: PMID 10970790, 10970790
   MetaNetX MNXR103811

15. MAR02401, EC 1.3.1.93
   2-trans-9,12,15,18-all-cis-tetracosapentaenoyl-CoA + H+ + NADPH → (9Z,12Z,15Z,18Z)-tetracosatetraenoyl-CoA + NADP+  (cytosol)
   Genes: TECR or TECRL
   Evidence: PMID 10970790, 10970790
   MetaNetX MNXR103806

16. MAR02403
   (9Z,12Z,15Z,18Z)-tetracosatetraenoyl-CoA + H+ + NADPH + O2 → (6Z,9Z,12Z,15Z,18Z)-tetracosapentaenoyl-CoA + 2 H2O + NADP+  (cytosol) Closed in the default model.

17. MAR02415, EC 2.3.1.199
   dihomo-gamma-linolenoyl-CoA + H+ + malonyl-CoA → 3-oxo-docosa-cis,cis,cis-10,13,16-trienoyl-CoA + CO2 + CoA  (cytosol)
   Genes: ELOVL5 or ELOVL1 or ELOVL4 or ELOVL3 or ELOVL7 or ELOVL6 or ELOVL2
   Evidence: PMID 10970790, 10970790
   MetaNetX MNXR103816

18. MAR02417, EC 1.1.1.330
   3-oxo-docosa-cis,cis,cis-10,13,16-trienoyl-CoA + H+ + NADPH → 3(S)-hydroxy-10,13,16-all-cis-docosatrienoyl-CoA + NADP+  (cytosol)
   Genes: HSD17B12
   Evidence: PMID 10970790, 10970790
   MetaNetX MNXR103817

19. MAR02419, EC 4.2.1.134
   3(S)-hydroxy-10,13,16-all-cis-docosatrienoyl-CoA → H2O + trans,cis,cis,cis-2,10,13,16-docosatetraenoyl-CoA  (cytosol)
   Genes: HACD3 or HIGD2A or HACD1 or HACD4 or HACD2
   Evidence: PMID 10970790, 10970790
   MetaNetX MNXR103818

20. MAR02421, EC 1.3.1.93
   H+ + NADPH + trans,cis,cis,cis-2,10,13,16-docosatetraenoyl-CoA → 10,13,16-docosatrienoyl-CoA + NADP+  (cytosol)
   Genes: TECR or TECRL
   Evidence: PMID 10970790, 10970790
   MetaNetX MNXR103819

21. MAR02408, EC 1.3.3.6
   (6Z,9Z,12Z,15Z,18Z)-tetracosapentaenoyl-CoA + O2 → H2O2 + trans-2-all-cis-6,9,12,15,18-tetracosahexaenoyl-CoA  (peroxisome)
   Genes: ACOX3 or ACOX1
   Evidence: PMID 11734209, 11734209

22. MAR02409, EC 4.2.1.17
   H2O + trans-2-all-cis-6,9,12,15,18-tetracosahexaenoyl-CoA → 3(S)-hydroxy-tetracosa-6,9,12,15,18-all-cis-pentaenoyl-CoA  (peroxisome)
   Genes: HADHA and EHHADH and ECI1 and ECI2
   Evidence: PMID 11734209, 11734209

23. MAR02410, EC 1.1.1.35, 1.1.1.211
   3(S)-hydroxy-tetracosa-6,9,12,15,18-all-cis-pentaenoyl-CoA + NAD+ → 3-oxo-all-cis-6,9,12,15,18-tetracosapentaenoyl-CoA + H+ + NADH  (peroxisome)
   Genes: ACAA1 and EHHADH and HSD17B4
   Evidence: PMID 11734209, 11734209

24. MAR02411, EC 2.3.1.16
   3-oxo-all-cis-6,9,12,15,18-tetracosapentaenoyl-CoA + CoA → (4Z,7Z,10Z,13Z,16Z)-docosapentaenoyl-CoA + acetyl-CoA  (peroxisome)
   Genes: ACAA1 and MYO5B
   Evidence: PMID 11734209, 11734209
   KEGG R07953

25. MAR02423, EC 2.3.1.199
   H+ + linoleoyl-CoA + malonyl-CoA → 3-oxoeicosa-cis,cis-11,14-dienoyl-CoA + CO2 + CoA  (cytosol)
   Genes: ELOVL5 or ELOVL1 or ELOVL4 or ELOVL3 or ELOVL7 or ELOVL6 or ELOVL2
   Evidence: PMID 10970790, 10970790
   MetaNetX MNXR103812

26. MAR02426, EC 1.1.1.330
   3-oxoeicosa-cis,cis-11,14-dienoyl-CoA + H+ + NADPH → (3S)-hydroxy-eicosa-cis,cis-11,14-dienoyl-CoA + NADP+  (cytosol)
   Genes: HSD17B12
   Evidence: PMID 10970790, 10970790
   MetaNetX MNXR103813

27. MAR02428, EC 4.2.1.134
   (3S)-hydroxy-eicosa-cis,cis-11,14-dienoyl-CoA → H2O + trans,cis,cis-2,11,14-eicosatrienoyl-CoA  (cytosol)
   Genes: HACD3 or HIGD2A or HACD1 or HACD4 or HACD2
   Evidence: PMID 10970790, 10970790
   MetaNetX MNXR103814

28. MAR02430, EC 1.3.1.93
   H+ + NADPH + trans,cis,cis-2,11,14-eicosatrienoyl-CoA → (11Z,14Z)-eicosadienoyl-CoA + NADP+  (cytosol)
   Genes: TECR or TECRL
   Evidence: PMID 10970790, 10970790
   MetaNetX MNXR103815

29. MAR02433, EC 2.3.1.199
   (11Z,14Z)-eicosadienoyl-CoA + H+ + malonyl-CoA → 3-oxodocasa-cis,cis-13,16-dienoyl-CoA + CO2 + CoA  (cytosol)
   Genes: ELOVL5 or ELOVL1 or ELOVL4 or ELOVL3 or ELOVL7 or ELOVL6 or ELOVL2
   Evidence: PMID 10970790, 10970790
   MetaNetX MNXR103812

30. MAR02434, EC 1.1.1.330
   3-oxodocasa-cis,cis-13,16-dienoyl-CoA + H+ + NADPH → (3S)-hydroxy-docasa-cis,cis-13,16-dienoyl-CoA + NADP+  (cytosol)
   Genes: HSD17B12
   Evidence: PMID 10970790, 10970790
   MetaNetX MNXR103813

31. MAR02435, EC 4.2.1.134
   (3S)-hydroxy-docasa-cis,cis-13,16-dienoyl-CoA → H2O + trans,cis,cis-2,13,16-docasatrienoyl-CoA  (cytosol)
   Genes: HACD3 or HIGD2A or HACD1 or HACD4 or HACD2
   Evidence: PMID 10970790, 10970790
   MetaNetX MNXR103814

32. MAR02436, EC 1.3.1.93
   H+ + NADPH + trans,cis,cis-2,13,16-docasatrienoyl-CoA → (13Z,16Z)-docosadienoyl-CoA + NADP+  (cytosol)
   Genes: TECR or TECRL
   Evidence: PMID 10970790, 10970790
   MetaNetX MNXR103815

33. MAR03452, EC 1.3.8.7, 1.3.8.8, 1.3.8.9, 1.3.99.-
   FAD + gamma-linolenoyl-CoA → (2E,6Z,9Z,12Z)-octadecatetraenoyl-CoA + FADH2  (mitochondria)
   Genes: ACADVL or ACADL or ACADM or ACAD9
   Evidence: PMID 10407780, 7775433

34. MAR03453, EC 4.2.1.17
   (2E,6Z,9Z,12Z)-octadecatetraenoyl-CoA + H2O → 3(S)-hydroxy-(6Z,9Z,12Z)-octadecatrienoyl-CoA  (mitochondria)
   Genes: HADHA and EHHADH and ECHS1
   Evidence: PMID 10407780, 7775433

35. MAR03454, EC 1.1.1.35, 1.1.1.211
   3(S)-hydroxy-(6Z,9Z,12Z)-octadecatrienoyl-CoA + NAD+ ⇌ 3-oxo-(6Z,9Z,12Z)-octadecatrienoyl-CoA + H+ + NADH  (mitochondria)
   Genes: HSD17B10 and HADHA and HADH
   Evidence: PMID 10407780, 7775433

36. MAR03455, EC 2.3.1.16, 1.1.1.211
   (4Z,7Z,10Z)-hexadecatrienoyl-CoA + acetyl-CoA ⇌ 3-oxo-(6Z,9Z,12Z)-octadecatrienoyl-CoA + CoA  (mitochondria)
   Genes: HADHA and HADHB and ACAA2
   Evidence: PMID 10407780, 7775433

37. MAR03456, EC 1.3.8.7, 1.3.8.8, 1.3.8.9, 1.3.99.-
   (4Z,7Z,10Z)-hexadecatrienoyl-CoA + O2 → (2E,4Z,7Z,10Z)-hexadecatetraenoyl-CoA + H2O2  (mitochondria)
   Genes: ACADVL or ACADL or ACADM or ACAD9
   Evidence: PMID 10407780, 7775433

38. MAR03457, EC 1.3.1.34
   (2E,4Z,7Z,10Z)-hexadecatetraenoyl-CoA + H+ + NADPH ⇌ (3Z,7Z,10Z)-hexadecatrienoyl-CoA + NADP+  (mitochondria)
   Genes: DECR1 or DECR2
   Evidence: PMID 10407780, 7775433

39. MAR03458, EC 5.3.3.8
   (3Z,7Z,10Z)-hexadecatrienoyl-CoA → trans,cis,cis-2,7,10-hexadecatrienoyl-CoA  (mitochondria)
   Genes: ECI1 or ECI2
   Evidence: PMID 10407780, 7775433